Reactions with no subsystem in Lactiplantibacillus plantarum WCFS1
Subsystem of Model Exported from COBRA Toolbox (saranicolesousa/Project), a genome-scale metabolic model of Lactiplantibacillus plantarum WCFS1. It holds 73 reactions and 133 genes.

- H + Nicotinamide adenine dinucleotide reduced + Phenylacetaldehyde <=> NAD+ + Phenylethyl alcohol in the cytosol. aryl alcohol dehydrogenase, encoded by COBRAProtein50 [lp_3054].
- 2 dTDP 6 deoxy L mannose + 4 H2O + UDPglucose + UDPgalactose <=> capsular polysaccharide linkage unit LPL specific + 2 dTDP + 5 H + UDP + UMP in the cytosol. CPS synthase complex LPL specific, encoded by (COBRAProtein88 [lp_1197] and COBRAProtein90 [lp_1199] and COBRAProtein89 [lp_1198] and COBRAProtein96 [lp_1206] and COBRAProtein91 [lp_1201] and COBRAProtein93 [lp_1203] and COBRAProtein92 [lp_1202] and COBRAProtein95 [lp_1205] and COBRAProtein94 [lp_1204]) or (COBRAProtein87 [lp_1185] and COBRAProtein79 [lp_1177] and COBRAProtein81 [lp_1179] and COBRAProtein80 [lp_1178] and COBRAProtein84 [lp_1182] and COBRAProtein85 [lp_1183] and COBRAProtein82 [lp_1180] and COBRAProtein83 [lp_1181] and COBRAProtein86 [lp_1184]) or (COBRAProtein113 [lp_2107] and COBRAProtein112 [lp_2106] and COBRAProtein111 [lp_2104] and COBRAProtein110 [lp_2103] and COBRAProtein109 [lp_2102] and COBRAProtein108 [lp_2101] and COBRAProtein107 [lp_2100] and COBRAProtein114 [lp_2108] and COBRAProtein106 [lp_2099]) or (COBRAProtein101 [lp_1222] and COBRAProtein100 [lp_1221] and COBRAProtein99 [lp_1220] and COBRAProtein105 [lp_1227] and COBRAProtein104 [lp_1226] and COBRAProtein103 [lp_1225] and COBRAProtein102 [lp_1224] and COBRAProtein98 [lp_1216] and COBRAProtein97 [lp_1215]).
- 0.1294 capsular polysaccharide linkage unit LPL specific + 0.000596 DNA LPL specific + 0.00013 lipoteichoic acid n25 LPL specific + 1e-05 moldybdopterin guanine dinucleotide + 0.1462 peptidoglycan with D lac as C terminal residue to form pentadepsipeptide + 0.001717 L plantarum specific protein composition for biomass version 60 + 0.002906 RNA LPL specific + 0.01378 ribitol teichoic acid n25 with glucose substitutions + 1e-05 Biotin + 1.8e-05 Cardiolipin LPL specific + 0.0002 CoA + 0.000164 1 lysyl phosphatidyl glycerol LPL specific + 0.002 NAD+ + 0.000625 Phospatidylglycerol LPL specific + 1e-06 Pyridoxal 5 phosphate + 1e-05 5 6 7 8 Tetrahydrofolate + 1e-05 Thiamine diphosphate + 0.0002 Undecaprenyl diphosphate => in the cytosol. biomass equation LPL Retentostat B t576h No ATP costs, no gene assigned.
- 0.1294 capsular polysaccharide linkage unit LPL specific + 0.000617 DNA LPL specific + 0.00013 lipoteichoic acid n25 LPL specific + 1e-05 moldybdopterin guanine dinucleotide + 0.1462 peptidoglycan with D lac as C terminal residue to form pentadepsipeptide + 0.00243 L plantarum specific protein composition for biomass version 60 + 0.002784 RNA LPL specific + 0.01378 ribitol teichoic acid n25 with glucose substitutions + 27.2 ATP + 1e-05 Biotin + 1.8e-05 Cardiolipin LPL specific + 0.0002 CoA + 27.2 H2O + 0.000164 1 lysyl phosphatidyl glycerol LPL specific + 0.002 NAD+ + 0.000625 Phospatidylglycerol LPL specific + 1e-06 Pyridoxal 5 phosphate + 1e-05 5 6 7 8 Tetrahydrofolate + 1e-05 Thiamine diphosphate + 0.0002 Undecaprenyl diphosphate => 27.2 ADP + 27.2 H + 27.2 Phosphate in the cytosol. biomass equation LPL specific, no gene assigned. Closed in the default model.
- dTDP 6 deoxy L mannose + 5 H2O + 2 UDPglucose + 2 UDPgalactose <=> capsular polysaccharide linkage unit LPL specific + dTDP + 6 H + 3 UDP + UMP in the cytosol. CPS synthase complex LPL specific, encoded by (COBRAProtein88 [lp_1197] and COBRAProtein90 [lp_1199] and COBRAProtein89 [lp_1198] and COBRAProtein96 [lp_1206] and COBRAProtein91 [lp_1201] and COBRAProtein93 [lp_1203] and COBRAProtein92 [lp_1202] and COBRAProtein95 [lp_1205] and COBRAProtein94 [lp_1204]) or (COBRAProtein87 [lp_1185] and COBRAProtein79 [lp_1177] and COBRAProtein81 [lp_1179] and COBRAProtein80 [lp_1178] and COBRAProtein84 [lp_1182] and COBRAProtein85 [lp_1183] and COBRAProtein82 [lp_1180] and COBRAProtein83 [lp_1181] and COBRAProtein86 [lp_1184]) or (COBRAProtein113 [lp_2107] and COBRAProtein112 [lp_2106] and COBRAProtein111 [lp_2104] and COBRAProtein110 [lp_2103] and COBRAProtein109 [lp_2102] and COBRAProtein108 [lp_2101] and COBRAProtein107 [lp_2100] and COBRAProtein114 [lp_2108] and COBRAProtein106 [lp_2099]) or (COBRAProtein101 [lp_1222] and COBRAProtein100 [lp_1221] and COBRAProtein99 [lp_1220] and COBRAProtein105 [lp_1227] and COBRAProtein104 [lp_1226] and COBRAProtein103 [lp_1225] and COBRAProtein102 [lp_1224] and COBRAProtein98 [lp_1216] and COBRAProtein97 [lp_1215]).
- ATP + Ribitol => ADP + H + D Ribitol 5 phosphate in the cytosol. L ribulokinase ribitol, encoded by COBRAProtein116 [lp_3556].
- CTP + H + D Ribitol 5 phosphate => CDPribitol + Diphosphate in the cytosol. CTPD ribitol 5 phosphate cytidylyltransferase, encoded by COBRAProtein276 [lp_1816].
- 25 CDPribitol + Undecaprenyl diphospho N acetylglucosamine N acetylmannosamine glycerolphosphate => 25 CMP + 25 H + undecaprenyl teichoic acid with ribitol in the cytosol. CDP ribitol phosphoribitoltransferase 25 units with ribitol P, encoded by (COBRAProtein524 [lp_0343] and COBRAProtein525 [lp_0344] and COBRAProtein527 [lp_1819]) or (COBRAProtein524 [lp_0343] and COBRAProtein525 [lp_0344] and COBRAProtein526 [lp_1818]) or (COBRAProtein524 [lp_0343] and COBRAProtein525 [lp_0344] and COBRAProtein528 [lp_1977]).
- NADP+ + D Ribitol 5 phosphate <=> H + Nicotinamide adenine dinucleotide phosphate reduced + D Ribulose 5 phosphate in the cytosol. ribitol 5 phosphate 2 dehydrogenase NADP, encoded by COBRAProtein698 [lp_1817].
- D Alanine + ATP + D Lactate <=> ADP + D Alanyl D lactate + Phosphate in the cytosol. D alanine D lactate ligase reversible, encoded by COBRAProtein123 [lp_2345].
- D Alanyl D lactate + ATP + UDP N acetylmuramoyl L alanyl D gamma glutamyl meso 2 6 diaminopimelate => ADP + H + Phosphate + UDP N acetylmuramoyl L alanyl D glutamyl meso 2 6 diaminopimeloyl D alanyl D lactate in the cytosol. UDP N acetylmuramoyl L alanyl D glutamyl meso 2 6 diaminopimeloyl D alanyl D lactate synthetase, encoded by COBRAProtein456 [lp_0518].
- Undecaprenyl phosphate + UDP N acetylmuramoyl L alanyl D glutamyl meso 2 6 diaminopimeloyl D alanyl D lactate => Undecaprenyl diphospho N acetylmuramoyl L alanyl D glutamyl meso 2 6 diaminopimeloyl D alanyl D lactate + UMP in the cytosol. phospho N acetylmuramoyl pentapeptide transferase meso 2 6 diaminopimelate, encoded by COBRAProtein447 [lp_2199].
- UDP N acetyl D glucosamine + Undecaprenyl diphospho N acetylmuramoyl L alanyl D glutamyl meso 2 6 diaminopimeloyl D alanyl D lactate => H + Undecaprenyl diphospho N acetylmuramoyl N acetylglucosamine L alanyl D glutamyl meso 2 6 diaminopimeloyl D alanyl D lactate + UDP in the cytosol. UDP N acetylglucosamine N acetylmuramyl pentapeptide pyrophosphoryl undecaprenol N acetylglucosamine transferase, encoded by COBRAProtein243 [lp_2196].
- Undecaprenyl diphospho N acetylmuramoyl N acetylglucosamine L alanyl D glutamyl meso 2 6 diaminopimeloyl D alanyl D lactate => peptidoglycan with D lac as C terminal residue to form pentadepsipeptide + Undecaprenyl diphosphate in the cytosol. peptidoglycan glycosyltransferase, encoded by (COBRAProtein371 [lp_1413] and COBRAProtein372 [lp_1568] and COBRAProtein373 [lp_1751]) or (COBRAProtein371 [lp_1413] and COBRAProtein374 [lp_2200] and COBRAProtein373 [lp_1751]).
- sn Glycerol 3 phosphate + O2 => Dihydroxyacetone phosphate + Hydrogen peroxide in the cytosol. glycerol 3 phosphate oxidase, encoded by COBRAProtein166 [lp_0371].
- GTP => Precursor Z in molybdenum cofactor biosynthesis + Diphosphate in the cytosol. precursor Z synthase, encoded by COBRAProtein247 [lp_1492] and COBRAProtein246 [lp_1480] and COBRAProtein248 [lp_1495].
- 2 MPT synthase sulfurylated small subunit MoaD SH + Precursor Z in molybdenum cofactor biosynthesis + H2O => 2 MPT synthase small subunit MoaD + molybdopterin + 3 H in the cytosol. molybdopterin synthase, encoded by COBRAProtein457 [lp_1478] and COBRAProtein225 [lp_1479].
- MPT synthase small subunit MoaD + ATP + L Cysteine + H2O => MPT synthase sulfurylated small subunit MoaD SH + AMP + Diphosphate + L Serine in the cytosol. MoaDcysteine sulfur transferase, encoded by (COBRAProtein431 [lp_2179] and COBRAProtein432 [lp_2180] and COBRAProtein430 [lp_1496] and COBRAProtein225 [lp_1479]) or (COBRAProtein434 [lp_2326] and COBRAProtein433 [lp_2325] and COBRAProtein430 [lp_1496] and COBRAProtein225 [lp_1479]).
- MPT synthase sulfurylated small subunit MoaD SH + 1 deoxy D xylulose 5 phosphate + Glycine + NADP+ => 4 Methyl 5 2 phosphoethyl thiazole + MPT synthase small subunit MoaD + CO2 + 2 H2O + 2 H + Nicotinamide adenine dinucleotide phosphate reduced in the cytosol. thiazole phosphate synthesis, encoded by COBRAProtein225 [lp_1479].
- ATP + L Serine + tRNA Ser => AMP + H + Diphosphate + L Seryl tRNA Ser in the cytosol. Seryl tRNA synthetase, encoded by COBRAProtein41 [lp_0501] or COBRAProtein42 [lp_1012].
- 0.125 L Alanyl tRNA Ala + 0.04 L Arginyl tRNA Arg + 0.06 L Asparaginyl tRNA Asn + 0.06 L Aspartyl tRNA Asp + 0.306 ATP + 0.011 L Cysteinyl tRNA Cys + 0.083 L Glutaminyl tRNA Gln + 0.023 L Glutamyl tRNA Glu + 0.084 Glycyl tRNA Gly + 2 GTP + 2.306 H2O + 0.017 L Histidyl tRNA His + 0.043 L Isoleucyl tRNA Ile + 0.078 L Leucyl tRNA Leu + 0.066 L Lysine tRNA Lys + 0.022 L Methionyl tRNA Met + 0.034 L Phenylalanyl tRNA Phe + 0.04 L Prolyl tRNA Pro + 0.056 L Seryl tRNA Ser + 0.064 L Threonyl tRNA Thr + 0.006 L Tryptophanyl tRNA Trp + 0.028 L Tyrosyl tRNA Tyr + 0.06 L Valyl tRNA Val => 0.001 L plantarum specific protein composition for biomass version 60 + 0.306 ADP + 2 GDP + 2.306 H + 2.306 Phosphate + 0.125 tRNA Ala + 0.04 tRNA Arg + 0.06 tRNA Asn + 0.06 tRNA Asp + 0.011 tRNA Cys + 0.106 tRNA Glu + 0.084 tRNA Gly + 0.017 tRNA His + 0.043 tRNA Ile + 0.078 tRNA Leu + 0.066 tRNA Lys + 0.022 tRNA Met + 0.034 tRNA Phe + 0.04 tRNA Pro + 0.056 tRNA Ser + 0.064 tRNA Thr + 0.006 tRNA Trp + 0.028 tRNA Tyr + 0.06 tRNA Val in the cytosol. protein synthesis LPL belonging to biomass version 60, no gene assigned.
- L Alanine + ATP + tRNA Ala => L Alanyl tRNA Ala + AMP + H + Diphosphate in the cytosol. Alanyl tRNA synthetase, encoded by COBRAProtein20 [lp_2277].
- ATP + L Cysteine + tRNA Cys => AMP + L Cysteinyl tRNA Cys + H + Diphosphate in the cytosol. Cysteinyl tRNA synthetase, encoded by COBRAProtein654 [lp_0610].
- ATP + L Glutamate + tRNA Glu => AMP + L Glutamyl tRNA Glu + H + Diphosphate in the cytosol. Glutamyl tRNA synthetase, encoded by COBRAProtein146 [lp_0609].
- ATP + Glycine + tRNA Gly => AMP + Glycyl tRNA Gly + H + Diphosphate in the cytosol. Glycyl tRNA synthetase, encoded by COBRAProtein489 [lp_1964] and COBRAProtein490 [lp_1965].
- ATP + L Histidine + tRNA His => AMP + H + L Histidyl tRNA His + Diphosphate in the cytosol. Histidyl tRNA synthetase, encoded by COBRAProtein694 [lp_2561] or COBRAProtein693 [lp_1981].
- ATP + L Isoleucine + tRNA Ile => AMP + H + L Isoleucyl tRNA Ile + Diphosphate in the cytosol. Isoleucyl tRNA synthetase, encoded by COBRAProtein284 [lp_2187].
- ATP + L Lysine + tRNA Lys => AMP + H + L Lysine tRNA Lys + Diphosphate in the cytosol. Lysyl tRNA synthetase, encoded by COBRAProtein656 [lp_0550].
- L Lysine tRNA Lys + 0.01 Phospatidylglycerol LPL specific => 0.01 1 lysyl phosphatidyl glycerol LPL specific + tRNA Lys in the cytosol. lysylphosphatidyl glycerol synthetase, encoded by COBRAProtein281 [lp_0690].
- ATP + L Methionine + tRNA Met => AMP + H + L Methionyl tRNA Met + Diphosphate in the cytosol. Methionyl tRNA synthetase, encoded by COBRAProtein541 [lp_0454].
- ATP + L Phenylalanine + tRNA Phe => AMP + H + L Phenylalanyl tRNA Phe + Diphosphate in the cytosol. Phenylalanyl tRNA synthetase, encoded by COBRAProtein720 [lp_1559] and COBRAProtein719 [lp_1558].
- ATP + L Proline + tRNA Pro => AMP + H + Diphosphate + L Prolyl tRNA Pro in the cytosol. Prolyl tRNA synthetase, encoded by COBRAProtein189 [lp_2048].
- molybdopterin <=> Molybdenum cofactor in the cytosol. molybdenum cofactor synthase, encoded by COBRAProtein280 [lp_1494].
- Molybdenum cofactor + GTP + H => moldybdopterin guanine dinucleotide + H2O + Diphosphate in the cytosol. Molybdopterin guanine dinucleotide synthase, encoded by COBRAProtein633 [lp_1491] and COBRAProtein634 [lp_1493].
- trans Hexadec 2 enoyl acyl carrier protein <=> cis Hexadec 2 enoyl acyl carrier protein in the cytosol. Fatty acid enoyl isomerase FabM reaction, no gene assigned.
- 0.12 cis Hexadec 2 enoyl acyl carrier protein + 0.32 cis Octadec 2 enoyl acyl carrier protein + 0.01 1 Acyl sn glycerol 3 phosphate Lb plantarum specific + 0.25 cyclopropanoyl octadecanoyl acyl carrier protein + 0.26 Hexadecanoyl acyl carrier protein + 0.02 Octadecanoyl acyl carrier protein + 0.03 Tetradecanoyl acyl carrier protein => Acyl carrier Protein + 0.01 phosphatidic acid Lb plantarum specific in the cytosol. 1 Acyl glycerol 3 phosphate acyltransferase Lb plantarum specific, encoded by COBRAProtein143 [lp_2060].
- CTP + H + 0.01 phosphatidic acid Lb plantarum specific <=> 0.01 CDPdiacylglycerol LPL specific + Diphosphate in the cytosol. CDP Diacylglycerol synthetase LPL specific, encoded by COBRAProtein302 [lp_2050].
- 0.01 CDPdiacylglycerol LPL specific + sn Glycerol 3 phosphate <=> CMP + H + 0.01 Phosphatidylglycerophosphate LPL specific in the cytosol. Phosphatidylglycerol synthase LPL specific, encoded by COBRAProtein551 [lp_2303].
- H2O + 0.01 Phosphatidylglycerophosphate LPL specific => 0.01 Phospatidylglycerol LPL specific + Phosphate in the cytosol. Phosphatidylglycerol phosphate phosphatase LPL specific, no gene assigned.
- 0.02 Phospatidylglycerol LPL specific <=> 0.01 Cardiolipin LPL specific + Glycerol in the cytosol. Cardiolipin Synthase LPL specific, encoded by COBRAProtein144 [lp_3273].
- 0.01 Diglucosyl diacylglycerol + 0.25 Phospatidylglycerol LPL specific => 0.01 lipoteichoic acid n25 LPL specific + 0.25 1 2 Diacylglycerol LPL specific in the cytosol. Lipoteichoic acid synthase LPL specific, no gene assigned.
- 0.01 lipoteichoic acid n25 LPL specific + 25 D Alanine + 25 ATP => 0.01 Lipoteichoic acid n25 with 100 D Ala substitutions LPL specific + 25 ADP + 25 Phosphate in the cytosol. D Alanine lipoteichoic acid ligase, encoded by (COBRAProtein55 [lp_2019] and COBRAProtein54 [lp_2018] and COBRAProtein51 [lp_1406] and COBRAProtein52 [lp_2016]) or (COBRAProtein55 [lp_2019] and COBRAProtein54 [lp_2018] and COBRAProtein53 [lp_2017] and COBRAProtein52 [lp_2016]).
- 0.01 lipoteichoic acid n25 LPL specific + 25 UDPglucose => 0.01 Lipoteichoic acid n25 with glucose residues LPL specific + 25 H + 25 UDP in the cytosol. Glucose lipoteichoic acid ligase, encoded by COBRAProtein465 [lp_1312] or COBRAProtein464 [lp_1311] or COBRAProtein467 [lp_2843] or COBRAProtein463 [lp_1299] or COBRAProtein466 [lp_2498] or COBRAProtein468 [lp_2844].
- 0.01 1 2 Diacylglycerol LPL specific + 2 UDPglucose => 0.01 Diglucosyl diacylglycerol + 2 H + 2 UDP in the cytosol. 1 2 diacylglycerol 3 glucosyltransferase LPL specific, encoded by COBRAProtein305 [lp_1275] and COBRAProtein306 [lp_1276].
- ATP + 0.01 1 2 Diacylglycerol LPL specific => ADP + H + 0.01 phosphatidic acid Lb plantarum specific in the cytosol. Diacylglycerol kinase LPL specific, encoded by COBRAProtein379 [lp_1968].
- 0.12 cis Hexadec 2 enoyl acyl carrier protein + 0.32 cis Octadec 2 enoyl acyl carrier protein + 0.25 cyclopropanoyl octadecanoyl acyl carrier protein + sn Glycerol 3 phosphate + 0.26 Hexadecanoyl acyl carrier protein + 0.02 Octadecanoyl acyl carrier protein + 0.03 Tetradecanoyl acyl carrier protein => Acyl carrier Protein + 0.01 1 Acyl sn glycerol 3 phosphate Lb plantarum specific in the cytosol. glycerol 3 phosphate acyltransferase Lb plantarum specific, no gene assigned.
- trans Octadec 2 enoyl acyl carrier protein <=> cis Octadec 2 enoyl acyl carrier protein in the cytosol. Fatty acid enoyl isomerase FabM reaction 181, no gene assigned.
- cis Octadec 2 enoyl acyl carrier protein + S Adenosyl L methionine => S Adenosyl L homocysteine + cyclopropanoyl octadecanoyl acyl carrier protein + H in the cytosol. cyclopropane fatty acid synthase n180, encoded by COBRAProtein141 [lp_1696] or COBRAProtein142 [lp_3174].
- Hydrogen peroxide + H + Nicotinamide adenine dinucleotide reduced => 2 H2O + NAD+ in the cytosol. NADH peroxidase (EC 1.11.1.1), encoded by COBRAProtein233 [lp_1445] or COBRAProtein234 [lp_2544].
- D Galactose <=> alpha D galactose in the cytosol. aldose 1 epimerase, encoded by COBRAProtein474 [lp_0826] or COBRAProtein476 [lp_3487] or COBRAProtein475 [lp_1731].
- alpha D galactose + ATP => ADP + alpha D Galactose 1 phosphate + H in the cytosol. galactokinase, encoded by COBRAProtein614 [lp_3482].
- H + L Malate => CO2 + L Lactate in the cytosol. malolactic enzyme, encoded by COBRAProtein363 [lp_1118].
- L Lactate + O2 => Hydrogen peroxide + Pyruvate in the cytosol. L lactate oxidase, encoded by COBRAProtein573 [lp_3586].
- L Alanine + Pyridoxal <=> H + Pyridoxamine + Pyruvate in the cytosol. alanine transaminase, no gene assigned.
- teichoic acid containing ribitol P + 25 D Alanine + 25 ATP => ribitol teichoic acid n25 with D Ala substitutions + 25 ADP + 25 Phosphate in the cytosol. D Alanine ribitol teichoic acid ligase, encoded by (COBRAProtein55 [lp_2019] and COBRAProtein54 [lp_2018] and COBRAProtein51 [lp_1406] and COBRAProtein52 [lp_2016]) or (COBRAProtein55 [lp_2019] and COBRAProtein54 [lp_2018] and COBRAProtein53 [lp_2017] and COBRAProtein52 [lp_2016]).
- GTP + Thymidine => dTMP + GDP + H in the cytosol. thymidine kinase GTPThymidine, encoded by COBRAProtein323 [lp_2379].
- N6 Acetyl LL 2 6 diaminoheptanedioate + H2O + H => LL 2 6 Diaminoheptanedioate + Acetate in the cytosol. acetyl diaminopimelate deacetylase, encoded by COBRAProtein399 [lp_2263].
- H2O + D Sorbitol 6 phosphate => Phosphate + D Sorbitol in the cytosol. sorbitol 6 phosphatase, no gene assigned.
- Dihydroneopterin monophosphate + H2O => 2 Amino 4 hydroxy 6 D erythro 1 2 3 trihydroxypropyl 7 8 dihydropteridine + H + Phosphate in the cytosol. Dihydroneopterin monophosphate dephosphorylase, no gene assigned.
- L Iditol + NAD+ <=> H + Nicotinamide adenine dinucleotide reduced + L Sorbose in the cytosol. L iditol 2 dehydrogenase, encoded by COBRAProtein24 [lp_3545].
- UDP N acetyl D mannosamine + Undecaprenyl diphospho N acetyl glucosamine => H + UDP + Undecaprenyl diphospho N acetylglucosamine N acetylmannosamine in the cytosol. N acetylglucosaminyldiphospho undecaprenol N acetyl beta D mannosaminyltransferase, encoded by COBRAProtein555 [lp_0564].
- CDPglycerol + Undecaprenyl diphospho N acetylglucosamine N acetylmannosamine => CMP + H + Undecaprenyl diphospho N acetylglucosamine N acetylmannosamine glycerolphosphate in the cytosol. CDP glycerol glycerophosphotransferase, encoded by COBRAProtein265 [lp_0268] or COBRAProtein266 [lp_0269].
- 4 Coumarate + H => 4 vinyl p coumaric acid + CO2 in the cytosol. p coumaric acid decarboxylase, encoded by COBRAProtein571 [lp_3665].
- D Lactate + O2 => Hydrogen peroxide + Pyruvate in the cytosol. D lactate oxidase, encoded by COBRAProtein572 [lp_0291].
- teichoic acid containing ribitol P + 25 UDPglucose => ribitol teichoic acid n25 with glucose substitutions + 25 H + 25 UDP in the cytosol. Glucose ribitol teichoic acid ligase, encoded by COBRAProtein687 [lp_2747] or COBRAProtein688 [lp_2989] or COBRAProtein686 [lp_1372].
- 2 H + 2 Nicotinamide adenine dinucleotide reduced + O2 => 2 H2O + 2 NAD+ in the cytosol. NADH oxidase H2O forming, encoded by COBRAProtein704 [lp_1941] or COBRAProtein703 [lp_1925] or COBRAProtein705 [lp_3449] or COBRAProtein700 [lp_0760] or COBRAProtein701 [lp_0766] or COBRAProtein702 [lp_1350].
- H + Nicotinamide adenine dinucleotide reduced + O2 => Hydrogen peroxide + NAD+ in the cytosol. NADH oxidase H2O2 forming (EC 1.6.3.1, 1.6.3.3), encoded by COBRAProtein704 [lp_1941] or COBRAProtein703 [lp_1925] or COBRAProtein705 [lp_3449] or COBRAProtein700 [lp_0760] or COBRAProtein701 [lp_0766] or COBRAProtein702 [lp_1350].
- Hexanal + Nicotinamide adenine dinucleotide reduced + H <=> 1-Hexanol + NAD+ in the cytosol. Hexanal reductase (ADH, lp_3054), encoded by COBRAProtein50 [lp_3054].
- (E)-2-Nonenal + Nicotinamide adenine dinucleotide reduced + H <=> (E)-2-Nonen-1-ol + NAD+ in the cytosol. (E)-2-Nonenal reductase (ADH, lp_3054), encoded by COBRAProtein50 [lp_3054].
- H2O + H + Pyridoxal 5 phosphate => Phosphate + Pyridoxal in the cytosol. Pyridoxal 5 phosphate phosphatase, no gene assigned.
- ATP + Pyridoxal => ADP + 2 H + Pyridoxal 5 phosphate in the cytosol. pyridoxal kinase Pyridoxal, encoded by COBRAProtein242 [lp_0863].
- Menaquinone 7 + Succinate <=> Fumarate + Menaquinol 7 in the cytosol. succinate dehydrogenase menaquinone 7, encoded by COBRAProtein539 [lp_1425] or COBRAProtein540 [lp_3491] or COBRAProtein538 [lp_0952] or COBRAProtein537 [lp_0055].
- Fumarate + H + Nicotinamide adenine dinucleotide reduced <=> NAD+ + Succinate in the cytosol. fumarate reductase NADH, no gene assigned.

Genes: COBRAProtein41, COBRAProtein42, COBRAProtein50, COBRAProtein55, COBRAProtein54, COBRAProtein51, COBRAProtein52, COBRAProtein53, COBRAProtein243, COBRAProtein88, COBRAProtein90, COBRAProtein89, COBRAProtein96, COBRAProtein91, COBRAProtein93, COBRAProtein92, COBRAProtein95, COBRAProtein94, COBRAProtein87, COBRAProtein79, COBRAProtein81, COBRAProtein80, COBRAProtein84, COBRAProtein85, COBRAProtein82, COBRAProtein83, COBRAProtein86, COBRAProtein113, COBRAProtein112, COBRAProtein111, COBRAProtein110, COBRAProtein109, COBRAProtein108, COBRAProtein107, COBRAProtein114, COBRAProtein106, COBRAProtein101, COBRAProtein100, COBRAProtein99, COBRAProtein105, COBRAProtein104, COBRAProtein103, COBRAProtein102, COBRAProtein98, COBRAProtein97, COBRAProtein116, COBRAProtein123, COBRAProtein141, COBRAProtein142, COBRAProtein143, COBRAProtein144, COBRAProtein146, COBRAProtein166, COBRAProtein189, COBRAProtein225, COBRAProtein242, COBRAProtein539, COBRAProtein540, COBRAProtein538, COBRAProtein537, COBRAProtein247, COBRAProtein246, COBRAProtein248, COBRAProtein457, COBRAProtein265, COBRAProtein266, COBRAProtein276, COBRAProtein280, COBRAProtein281, COBRAProtein302, COBRAProtein305, COBRAProtein306, COBRAProtein233, COBRAProtein234, COBRAProtein474, COBRAProtein476, COBRAProtein475, COBRAProtein363, COBRAProtein379, COBRAProtein323, COBRAProtein399, COBRAProtein20, COBRAProtein431, COBRAProtein432, COBRAProtein430, COBRAProtein434, COBRAProtein433, COBRAProtein447, COBRAProtein24, COBRAProtein465, COBRAProtein464, COBRAProtein467, COBRAProtein463, COBRAProtein466, COBRAProtein468, COBRAProtein284, COBRAProtein489, COBRAProtein490, COBRAProtein371, COBRAProtein372, COBRAProtein373, COBRAProtein374, COBRAProtein524, COBRAProtein525, COBRAProtein527, COBRAProtein526, COBRAProtein528, COBRAProtein551, COBRAProtein555, COBRAProtein571, COBRAProtein572, COBRAProtein456, COBRAProtein573, COBRAProtein614, COBRAProtein633, COBRAProtein634, COBRAProtein654, COBRAProtein656, COBRAProtein541, COBRAProtein687, COBRAProtein688, COBRAProtein686, COBRAProtein694, COBRAProtein693, COBRAProtein698, COBRAProtein704, COBRAProtein703, COBRAProtein705, COBRAProtein700, COBRAProtein701, COBRAProtein702, COBRAProtein720, COBRAProtein719